Vitamin B12 metabolism in Staphylococcus aureus HI013
Subsystem of AGORA2 Staphylococcus aureus HI013, a genome-scale metabolic model of Staphylococcus aureus HI013, version 2.01. It holds 11 reactions and 3 genes.

- ATP + Cobinamide + proton <=> Adenosyl cobinamide + triphosphate(5-) in the cytosol. Cobinamide adenyltransferase (EC 2.5.1.17), no gene assigned.
- Adenosyl cobinamide + ATP => Adenosyl cobinamide phosphate + ADP + proton in the cytosol. Adenosyl cobinamide kinase (EC 2.7.1.156), no gene assigned.
- Adenosyl cobinamide phosphate + GTP + proton => Adenosine-GDP-cobinamide + Diphosphate in the cytosol. Adenosyl cobinamide phosphate guanyltransferase (EC 2.7.1.156), no gene assigned.
- Adenosine-GDP-cobinamide + N1-(alpha-D-ribosyl)-5,6-dimethylbenzimidazole => Adenosylcobalamin + GMP + proton in the cytosol. Adenosylcobalamin 5-phosphate synthase (EC 3.1.3.73), no gene assigned.
- ATP + Cob(I)alamin + proton <=> Adenosylcobalamin + triphosphate(5-) in the cytosol. cob(I)alamin adenosyltransferase (EC 2.5.1.17), no gene assigned.
- 2 S-Adenosyl-L-methionine + Coproporphyrinogen III => 2 Carbon dioxide + 2 5-Deoxyadenosine + 2 L-methionine + Protoporphyrinogen IX in the cytosol. Oxygen Independent coproporphyrinogen-III oxidase (EC 1.3.99.22), no gene assigned.
- N1-(5-Phospho-alpha-D-ribosyl)-5,6-dimethylbenzimidazole + Water => hydrogenphosphate + N1-(alpha-D-ribosyl)-5,6-dimethylbenzimidazole in the cytosol. alpha-ribazole 5-phosphate phosphatase (EC 3.1.3.-), no gene assigned.
- S-Adenosyl-L-methionine + Uroporphyrinogen III <=> S-Adenosyl-L-homocysteine + proton + Precorrin 1 in the cytosol. S adenosyl L methionine uroporphyrinogen III C methyltransferase, encoded by SWA_RS05425.
- S-Adenosyl-L-methionine + Precorrin 1 <=> S-Adenosyl-L-homocysteine + dihydrosirohydrochlorin in the cytosol. S adenosyl L methionine precorrin 1 C methyltransferase, encoded by SWA_RS05425.
- dihydrosirohydrochlorin + Nicotinamide adenine dinucleotide => proton + Nicotinamide adenine dinucleotide - reduced + sirohydrochlorin in the cytosol. sirohydrochlorin dehydrogenase (NAD) (EC 1.3.1.76, 2.1.1.107), encoded by 1157003.3.238_2.peg or 1157003.3.459_1.peg.
- Fe2+ + sirohydrochlorin => 3 proton + Siroheme in the cytosol. sirohydrochlorin ferrochelatase (EC 2.1.1.107, 1.3.1.76, 4.99.1.4), no gene assigned.